Phenylalanine metabolism in Bartonella henselae
Subsystem of 38323.36 (emmamglass/PATHGENN), a genome-scale metabolic model of Bartonella henselae. It holds 12 reactions and 13 genes.
The model file names no subsystems; reactions are grouped by the subsystem or pathway that their identifiers have in BiGG, VMH, KEGG or MetaCyc, so a group may be only a fragment of its pathway.
Gene identifiers with a prefix, such as lagg:B0E33_10030, appear to be sequence matches in KEGG and can belong to other species.

1. 2-phenylacetamide amidohydrolase (rxn32389_c), EC 3.5.1.4
   2-Phenylacetamide + H2O + H+ <-> PACT + NH3  (cytosol)
   Genes: lagg:B0E33_10030 or vei:Veis_0353

2. Phenylacetate-Coa Ligase (rxn30045_c), EC 6.2.1.30
   ATP + CoA + PACT -> PPi + AMP + 2 H+ + Phenylacetyl-CoA  (cytosol)
   Genes: dwd:DSCW_47150 or dba:Dbac_1405

3. Phenylacetyl-Coa:Oxygen Oxidoreductase (1,2-Epoxidizing) (rxn16679_c), EC 1.14.13.149
   Phenylacetyl-CoA + NADPH + O2 + H+ -> 2-(1,2-Epoxy-1,2-dihydrophenyl)acetyl-CoA + H2O + NADP  (cytosol)
   Genes: keb:GXN75_05585

4. 2,3-Dehydroadipyl-Coa Hydratase (rxn37816_c), EC 4.2.1.17
   (3S)-3-Hydroxyadipyl-CoA <-> 5-Carboxy-2-pentenoyl-CoA + H2O  (cytosol)
   Genes: bals:HWV54_00545 or dex:HWD60_13890 or bhn:PRJBM_00838

5. 3-oxo-5,6-dehydrosuberyl-CoA thiolase (rxn38535_c), EC 2.3.1.16
   (5Z)-7-carboxy-3-oxohept-5-enoyl-CoA + CoA <-> Acetyl-CoA + 5-Carboxy-2-pentenoyl-CoA  (cytosol)
   Genes: aalg:AREALGSMS7_02917

6. 2-(1,2-Epoxy-1,2-Dihydrophenyl)Acetyl-Coa Isomerase (rxn16678_c), EC 5.3.3.18
   2-Oxepin-2(3H)-ylideneacetyl-CoA -> 2-(1,2-Epoxy-1,2-dihydrophenyl)acetyl-CoA  (cytosol)
   Genes: aalg:AREALGSMS7_02917

7. Phenylalanine Transaminase (rxn38254_c), EC 2.6.1.1, 2.6.1.5, 2.6.1.57
   Phenylpyruvate + L-Glutamate <-> L-Phenylalanine + 2-Oxoglutarate  (cytosol)
   Genes: bhe:BH11640

8. 2-hydroxy-6-ketononotrienedioate hydrolase (rxn04604_c), EC 3.7.1.-, 3.7.1.14
   2-Hydroxy-6-ketononatrienedioate + H2O -> Oxopent-4-enoate + H+ + Fumarate  (cytosol)
   Genes: psuu:Psuf_074270

9. 2-oxopent-4-enoate hydratase (rxn01893_c), EC 4.2.1.80
   Oxopent-4-enoate + H2O <-> 4-Hydroxy-2-oxovalerate  (cytosol)
   Genes: ebw:BWG_0239

10. 4-Hydroxy-2-Oxopentanoate Pyruvate-Lyase (Acetaldehyde-Forming) (rxn00540_c), EC 4.1.3.39
   Pyruvate + Acetaldehyde <-> 4-Hydroxy-2-oxovalerate  (cytosol)
   Genes: xho:A9255_07220

11. 2,3-dihydroxypheylpropionate 1,2-dioxygenase (rxn03038_c), EC 1.13.11.16
   2,3-Dihydroxyphenylpropanoate + O2 -> H+ + 2-Hydroxy-6-oxonona-2,4-diene-1,9-dioate  (cytosol)

12. 2-Hydroxy-6-Oxonona-2,4-Diene-1,9-Dioate Succinylhydrolase (rxn01895_c), EC 3.7.1.-, 3.7.1.14
   2-Hydroxy-6-oxonona-2,4-diene-1,9-dioate + H2O -> Succinate + H+ + Oxopent-4-enoate  (cytosol)
   Genes: psuu:Psuf_074270

Genes: keb:GXN75_05585, lagg:B0E33_10030, vei:Veis_0353, bals:HWV54_00545, dex:HWD60_13890, bhn:PRJBM_00838, aalg:AREALGSMS7_02917, dwd:DSCW_47150, dba:Dbac_1405, bhe:BH11640, psuu:Psuf_074270, ebw:BWG_0239, xho:A9255_07220